# Polycyclic aromatic hydrocarbon degradation - Burkholderia sp. JP2-270
KEGG pathway burk00624
Organism: Burkholderia sp. JP2-270 (Prokaryotes > Bacteria > Betaproteobacteria > Burkholderia)
Derived from the reference map by orthology, which does not show that the pathway is active here.
Class: Metabolism > Xenobiotics biodegradation and metabolism

[Reactions]
- 3,4-Dihydroxybenzoate => 3-Carboxy-cis,cis-muconate. 3,4-Dihydroxybenzoate + Oxygen <=> 3-Carboxy-cis,cis-muconate (R01631, EC 1.13.11.3). Catalysed by protocatechuate 3,4-dioxygenase, alpha subunit: pcaG (DM992_19395); protocatechuate 3,4-dioxygenase, beta subunit: pcaH (DM992_19390).
- Fluorene => Fluoren-9-ol. Fluorene + Oxygen + NADH + H+ <=> Fluoren-9-ol + NAD+ + H2O (R05422, EC 1.14.12.12, 1.14.12.-). Catalysed by naphthalene 1,2-dioxygenase ferredoxin component: DM992_22155.
- Fluorene => (+)-(3S,4R)-cis-3,4-Dihydroxy-3,4-dihydrofluorene. Fluorene + Oxygen + NADH + H+ <=> (+)-(3S,4R)-cis-3,4-Dihydroxy-3,4-dihydrofluorene + NAD+ (R05423, EC 1.14.12.12). Catalysed by naphthalene 1,2-dioxygenase ferredoxin component: DM992_22155.
- Anthracene => Anthracene-cis-1,2-dihydrodiol. Anthracene + Oxygen + NADH + H+ <=> Anthracene-cis-1,2-dihydrodiol + NAD+ (R07704, EC 1.14.12.12). Catalysed by naphthalene 1,2-dioxygenase ferredoxin component: DM992_22155.
- Benzo[a]pyrene => Benzo[a]pyrene-cis-9,10-dihydrodiol. Benzo[a]pyrene + Oxygen + NADH + H+ <=> Benzo[a]pyrene-cis-9,10-dihydrodiol + NAD+ (R09159, EC 1.14.12.12). Catalysed by naphthalene 1,2-dioxygenase ferredoxin component: DM992_22155.
